KBase model GCF_000159155.2: genome-scale metabolic model of Gardnerella vaginalis ATCC 14019

The model has 753 reactions, 761 metabolites and 396 genes. Metabolites by compartment: cytosol 693, extracellular space 68.
The model file names no subsystems; reactions are grouped by the subsystem or pathway that their identifiers have in BiGG, VMH, KEGG or MetaCyc, so a group may be only a fragment of its pathway.

Subsystems (reactions, genes):
- Reactions with no subsystem: 182, 132
- Exchange and demand reactions: 70, 0
- Transport: 44, 27
- Purine metabolism: 33, 29
- Glycerophospholipid metabolism: 30, 7
- Pyrimidine metabolism: 25, 24
- Porphyrin and chlorophyll metabolism: 18, 4
- Phenylalanine, tyrosine and tryptophan biosynthesis: 16, 9
- Transport, Inner Membrane: 16, 24
- Glycine, serine and threonine metabolism: 13, 11
- Glycolysis / Gluconeogenesis: 13, 14
- Amino sugar and nucleotide sugar metabolism: 13, 12
- Pentose phosphate pathway: 12, 14
- Fatty acid biosynthesis: 11, 7
- Ubiquinone and other terpenoid-quinone biosynthesis: 11, 3
- Cysteine and methionine metabolism: 10, 8
- Terpenoid backbone biosynthesis: 10, 4
- Pantothenate and CoA biosynthesis: 10, 6
- Starch and sucrose metabolism: 9, 8
- Histidine metabolism: 9, 1
- Alanine, aspartate and glutamate metabolism: 9, 8
- Riboflavin metabolism: 9, 1
- Nicotinate and nicotinamide metabolism: 9, 5
- Arginine and proline metabolism: 8, 3
- Valine, leucine and isoleucine degradation: 8, 2
- Peptidoglycan biosynthesis: 7, 4
- Alternate Carbon Metabolism: 7, 4
- One carbon pool by folate: 7, 5
- Fatty acid elongation: 7, 1
- Thiamine metabolism: 7, 6
- Streptomycin biosynthesis: 6, 5
- Pentose and glucuronate interconversions: 6, 6
- Lysine biosynthesis: 5, 1
- Galactose metabolism: 5, 7
- Folate biosynthesis: 5, 1
- Inorganic Ion Transport and Metabolism: 4, 8
- Propanoate metabolism: 4, 4
- Oxidative Phosphorylation: 3, 4
- Vitamin B6 metabolism: 3, 4
- Inositol phosphate metabolism: 3, 2
- Carbon fixation in photosynthetic organisms: 3, 3
- Pyruvate metabolism: 3, 5
- D-Glutamine and D-glutamate metabolism: 3, 3
- Cofactor and Prosthetic Group Biosynthesis: 3, 2
- Fatty acid synthesis: 3, 0
- Taurine and hypotaurine metabolism: 2, 2
- Phenylalanine metabolism: 2, 2
- Methane metabolism: 2, 2
- Citric Acid Cycle: 2, 2
- Glutathione metabolism: 2, 2
- D-Alanine metabolism: 2, 1
- Butanoate metabolism: 2, 4
- Transport, extracellular: 2, 1
- Glyoxylate and dicarboxylate metabolism: 2, 1
- long-chain fatty acid activation: 2, 3
- Fatty Acid Metabolism: 2, 0
- superpathway of chorismate metabolism: 2, 0
- beta-Alanine metabolism: 2, 0
- S-adenosyl-L-methionine cycle I: 1, 1
- (aminomethyl)phosphonate degradation: 1, 1
- Cysteine Metabolism: 1, 1
- Transport, Vacuolar: 1, 0
- Purine and Pyrimidine Biosynthesis: 1, 3
- Fatty Acid Degradation: 1, 1
- glycerol degradation I: 1, 1
- Peptidoglycan Metabolism: 1, 2
- Synthesis and degradation of ketone bodies: 1, 1
- Lysine degradation: 1, 0
- Nitrogen metabolism: 1, 1
- Fructose and mannose metabolism: 1, 1
- heterolactic fermentation: 1, 2
- ATP biosynthesis: 1, 5
- enterobacterial common antigen biosynthesis: 1, 1
- aerobic respiration I (cytochrome c): 1, 2
- Carbon fixation pathways in prokaryotes: 1, 2
- Glycerolipid metabolism: 1, 2
- Nucleotide Metabolism: 1, 1
- superpathway of histidine, purine, and pyrimidine biosynthesis: 1, 3
- Respiration: 1, 1
- superpathway of purine nucleotides de novo biosynthesis II: 1, 1
- pentose phosphate pathway (oxidative branch) I: 1, 1
- Transport, periplasmatic: 1, 1
- Fatty acid activation: 1, 3
- L-isoleucine degradation I: 1, 0
- Threonine and Lysine Metabolism: 1, 0
- poly(ribitol phosphate) wall teichoic acid biosynthesis I (B. subtilis): 1, 0
- L-leucine degradation I: 1, 0
- Cofactor Metabolism: 1, 0
- Citrate cycle (TCA cycle): 1, 0
- Toluene degradation: 1, 0
- Teichoic acid biosynthesis: 1, 0
- L-lysine biosynthesis I: 1, 0
- Valine, leucine, and isoleucine metabolism: 1, 0

Biomass reaction GramPositiveBiomass auto biomass: 41.2914 ATP + 0.00793966 NAD + 0.00793966 NADP + 0.00793966 CoA + 0.00793966 FAD + 0.00793966 Pyridoxal phosphate + 0.00793966 S-Adenosyl-L-methionine + 0.261005 L-Glutamate + 0.00793966 Heme + 0.00793966 Mn2+ + 0.409331 Glycine + 0.00793966 Zn2+ + 0.267561 L-Alanine + 0.0424026 GTP + 0.323695 L-Lysine + 0.148326 L-Aspartate + 0.00793966 GSH + 0.00793966 Sulfate + 0.193398 L-Arginine + 0.0261242 CTP + 0.261005 L-Glutamine + 0.216753 L-Serine + 0.00793966 TPP + 0.00793966 Cu2+ + 0.113498 L-Methionine + 0.0282247 UTP + 0.00793966 Ca2+ + 0.0544956 L-Tryptophan + 0.176189 L-Phenylalanine + 41.257 H+ + 0.11104 L-Tyrosine + 0.056954 L-Cysteine + 0.00793966 Tetrahydrofolate + 0.00793966 Cl- + 0.34746 L-Leucine + 0.0157492 dATP + 0.00793966 Putrescine + 0.0819482 L-Histidine + 0.161028 L-Proline + 0.148326 L-Asparagine + 0.00793966 Co2+ + 0.307716 L-Valine + 0.186842 L-Threonine + 0.00793966 Calomide + 0.00793966 10-Formyltetrahydrofolate + 0.00793966 K+ + 0.00793966 Riboflavin + 0.0111266 dGTP + 0.00793966 Mg + 0.00793966 Spermidine + 0.270429 L-Isoleucine + 0.00793966 5-Methyltetrahydrofolate + 0.0111266 dCTP + 0.0157492 TTP + 0.00793966 Siroheme + 0.00180606 Bactoprenyl diphosphate + 0.00793966 Fe2+ + 0.00793966 fe3 + 0.00180606 tcam + 0.00793966 ACP + 0.00793966 2-Demethylmenaquinone 8 + 0.00793966 Menaquinone 8 + 0.00858713 phosphatidylethanolamine dioctadecanoyl + 0.00858713 Phosphatidylglycerol dioctadecanoyl + 0.00793966 Ubiquinone-8 + 0.00180606 Peptidoglycan polymer (n subunits) + 0.00180606 glycerol teichoic acid (n=45), linked, unsubstituted + 0.00180606 glycerol teichoic acid (n=45), linked, D-ala substituted + 0.00180606 glycerol teichoic acid (n=45), linked, glucose substituted + 0.00858713 Diisoheptadecanoylphosphatidylethanolamine + 0.00858713 Dianteisoheptadecanoylphosphatidylethanolamine + 0.00858713 Diisoheptadecanoylphosphatidylglycerol + 0.00858713 Dianteisoheptadecanoylphosphatidylglycerol + 0.00180606 Stearoyllipoteichoic acid (n=24), linked, unsubstituted + 0.00180606 Isoheptadecanoyllipoteichoic acid (n=24), linked, unsubstituted + 0.00180606 Anteisoheptadecanoyllipoteichoic acid (n=24), linked, unsubstituted + 0.00180606 Stearoyllipoteichoic acid (n=24), linked, glucose substituted + 0.00180606 Isoheptadecanoyllipoteichoic acid (n=24), linked, glucose substituted + 0.00180606 Anteisoheptadecanoyllipoteichoic acid (n=24), linked, glucose substituted + 0.00180606 Stearoyllipoteichoic acid (n=24), linked, N-acetyl-D-glucosamine + 0.00180606 Isoheptadecanoyllipoteichoic acid (n=24), linked, N-acetyl-D-glucosamine + 0.00180606 Anteisoheptadecanoyllipoteichoic acid (n=24), linked, N-acetyl-D-glucosamine + 0.00180606 Stearoyllipoteichoic acid (n=24), linked, D-alanine substituted + 0.00180606 Isoheptadecanoyllipoteichoic acid (n=24), linked, D-alanine substituted + 0.00180606 Anteisoheptadecanoyllipoteichoic acid (n=24), linked, D-alanine substituted + 0.00858713 Stearoylcardiolipin (B. subtilis) + 0.00858713 Isoheptadecanoylcardiolipin (B. subtilis) + 0.00858713 Anteisoheptadecanoylcardiolipin (B. subtilis) + Protein biosynthesis + DNA replication + RNA transcription => 45.354 H2O + 41.257 ADP + 41.2491 Phosphate + 0.184898 PPi + 0.00793966 Dimethylbenzimidazole + 0.00793966 Cobinamide + Biomass + 0.00793966 apo-ACP + 0.00722423 Peptidoglycan polymer (n-1 subunits)